AGORA2 Shigella sonnei Ss046: Transport, periplasmatic (part 2 of 6)
Organism: Shigella sonnei Ss046
1110 reactions.

- N-acetylneuraminate [periplasm] + ATP [cytosol] + H2O [cytosol] => N-acetylneuraminate [cytosol] + ADP [cytosol] + H+ [cytosol] + phosphate [cytosol]. N-acetylneuraminic acid uptake via ABC transporter, periplasmatic, no gene assigned.
- Acetyl 4-Aminobenzoylglycine Glucuronide [extracellular space] <=> Acetyl 4-Aminobenzoylglycine Glucuronide [periplasm]. Acetyl 4-Aminobenzoylglycine Glucuronide diffusion extracellular to periplasm, no gene assigned.
- Acetyl 4-Aminobenzoylglycine Glucuronide [periplasm] + H+ [periplasm] => Acetyl 4-Aminobenzoylglycine Glucuronide [cytosol] + H+ [cytosol]. Glucuronate transport in via proton symport Acetyl 4-Aminobenzoylglycine Glucuronide, periplasmatic, no gene assigned.
- Acetyl 4-Aminobenzoylglycine [cytosol] => Acetyl 4-Aminobenzoylglycine [periplasm]. beta-glucuronidase reaction product export Acetyl 4-Aminobenzoylglycine, periplasmatic, no gene assigned.
- Acetyl 4-Aminobenzoylglycine [extracellular space] <=> Acetyl 4-Aminobenzoylglycine [periplasm]. Acetyl 4-Aminobenzoylglycine diffusion extracellular to periplasm, no gene assigned.
- Acetate [extracellular space] <=> Acetate [periplasm]. acetate diffusion extracellular to periplasm, no gene assigned.
- Acetate [periplasm] <=> Acetate [cytosol]. acetate transporter, periplasmatic, no gene assigned.
- Adenine [extracellular space] <=> Adenine [periplasm]. Adenine diffusion extracellular to periplasm, no gene assigned.
- Adenosine [extracellular space] <=> Adenosine [periplasm]. Adenosine diffusion extracellular to periplasm, no gene assigned.
- Adenosine [periplasm] + H+ [periplasm] <=> Adenosine [cytosol] + H+ [cytosol]. Adenosine Transport Cnt3, periplasmatic, no gene assigned.
- Adenosylcobalamin [extracellular space] <=> Adenosylcobalamin [periplasm]. Adenosylcobalamin diffusion extracellular to periplasm, no gene assigned.
- Adenosylcobalamin [periplasm] + ATP [cytosol] + H2O [cytosol] => Adenosylcobalamin [cytosol] + ADP [cytosol] + H+ [cytosol] + phosphate [cytosol]. Adenosylcobalamin transport via ABC system, periplasmatic, no gene assigned.
- 2-Oxoglutarate [extracellular space] <=> 2-Oxoglutarate [periplasm]. 2-Oxoglutarate diffusion extracellular to periplasm, no gene assigned.
- 2-Oxoglutarate [periplasm] + H+ [periplasm] <=> 2-Oxoglutarate [cytosol] + H+ [cytosol]. 2-oxoglutarate reversible transport via symport, periplasmatic, no gene assigned.
- L-alanyl-L-aspartate [extracellular space] <=> L-alanyl-L-aspartate [periplasm]. L-alanyl-L-aspartate diffusion extracellular to periplasm, no gene assigned.
- L-alanyl-L-aspartate [periplasm] + ATP [cytosol] + H2O [cytosol] => ADP [cytosol] + L-alanyl-L-aspartate [cytosol] + H+ [cytosol] + phosphate [cytosol]. L-alanyl-L-aspartate transport via ABC system, periplasmatic, no gene assigned.
- L-alanyl-L-glutamine [extracellular space] <=> L-alanyl-L-glutamine [periplasm]. L-alanyl-L-glutamine diffusion extracellular to periplasm, no gene assigned.
- L-alanyl-L-glutamine [periplasm] + ATP [cytosol] + H2O [cytosol] => ADP [cytosol] + L-alanyl-L-glutamine [cytosol] + H+ [cytosol] + phosphate [cytosol]. L-alanyl-L-glutamine transport via ABC system, periplasmatic, no gene assigned.
- L-alanyl-L-glutamate [extracellular space] <=> L-alanyl-L-glutamate [periplasm]. L-alanyl-L-glutamate diffusion extracellular to periplasm, no gene assigned.
- L-alanyl-L-glutamate [periplasm] + ATP [cytosol] + H2O [cytosol] => ADP [cytosol] + L-alanyl-L-glutamate [cytosol] + H+ [cytosol] + phosphate [cytosol]. L-alanyl-L-glutamate transport via ABC system, periplasmatic, no gene assigned.
- L-alanylglycine [extracellular space] <=> L-alanylglycine [periplasm]. L-alanylglycine diffusion extracellular to periplasm, no gene assigned.
- L-alanylglycine [periplasm] + ATP [cytosol] + H2O [cytosol] => ADP [cytosol] + L-alanylglycine [cytosol] + H+ [cytosol] + phosphate [cytosol]. L-alanylglycine transport via ABC system, periplasmatic, no gene assigned.
- L-alanyl-L-histidine [extracellular space] <=> L-alanyl-L-histidine [periplasm]. L-alanyl-L-histidine diffusion extracellular to periplasm, no gene assigned.
- L-alanyl-L-histidine [periplasm] + ATP [cytosol] + H2O [cytosol] => ADP [cytosol] + L-alanyl-L-histidine [cytosol] + H+ [cytosol] + phosphate [cytosol]. L-alanyl-L-histidine transport via ABC system, periplasmatic, no gene assigned.
- L-alanyl-L-leucine [extracellular space] <=> L-alanyl-L-leucine [periplasm]. L-alanyl-L-leucine diffusion extracellular to periplasm, no gene assigned.
- L-alanyl-L-leucine [periplasm] + ATP [cytosol] + H2O [cytosol] => ADP [cytosol] + L-alanyl-L-leucine [cytosol] + H+ [cytosol] + phosphate [cytosol]. L-alanyl-L-leucine transport via ABC system, periplasmatic, no gene assigned.
- L-alanyl-L-threonine [extracellular space] <=> L-alanyl-L-threonine [periplasm]. L-alanyl-L-threonine diffusion extracellular to periplasm, no gene assigned.
- L-alanyl-L-threonine [periplasm] + ATP [cytosol] + H2O [cytosol] => ADP [cytosol] + L-alanyl-L-threonine [cytosol] + H+ [cytosol] + phosphate [cytosol]. L-alanyl-L-threonine transport via ABC system, periplasmatic, no gene assigned.
- D-alanine [extracellular space] <=> D-alanine [periplasm]. D-alanine diffusion extracellular to periplasm, no gene assigned.
- D-alanine [periplasm] + H+ [periplasm] <=> D-alanine [cytosol] + H+ [cytosol]. D-Alanine Transport via Proton Symport, periplasmatic, no gene assigned.
- L-alanine [extracellular space] <=> L-alanine [periplasm]. L-alanine diffusion extracellular to periplasm, no gene assigned.
- L-alanine [periplasm] <=> L-alanine [cytosol]. Transport of Alanine via Pat4, periplasmatic, no gene assigned.
- L-alanine [periplasm] + H+ [periplasm] => L-alanine [cytosol] + H+ [cytosol]. L-alanine transport in via proton symport, periplasmatic, no gene assigned.
- 4-Hydroxyalprazolam Glucuronide [extracellular space] <=> 4-Hydroxyalprazolam Glucuronide [periplasm]. 4-Hydroxyalprazolam Glucuronide diffusion extracellular to periplasm, no gene assigned.
- 4-Hydroxyalprazolam Glucuronide [periplasm] + H+ [periplasm] => 4-Hydroxyalprazolam Glucuronide [cytosol] + H+ [cytosol]. Glucuronate transport in via proton symport 4-Hydroxyalprazolam Glucuronide, periplasmatic, no gene assigned.
- 4-Hydroxyalprazolam [cytosol] => 4-Hydroxyalprazolam [periplasm]. beta-glucuronidase reaction product export 4-Hydroxyalprazolam, periplasmatic, no gene assigned.
- 4-Hydroxyalprazolam [extracellular space] <=> 4-Hydroxyalprazolam [periplasm]. 4-Hydroxyalprazolam diffusion extracellular to periplasm, no gene assigned.
- Alpha-Hydroxyalprazolam Glucuronide [extracellular space] <=> Alpha-Hydroxyalprazolam Glucuronide [periplasm]. Alpha-Hydroxyalprazolam Glucuronide diffusion extracellular to periplasm, no gene assigned.
- Alpha-Hydroxyalprazolam Glucuronide [periplasm] + H+ [periplasm] => Alpha-Hydroxyalprazolam Glucuronide [cytosol] + H+ [cytosol]. Glucuronate transport in via proton symport Alpha-Hydroxyalprazolam Glucuronide, periplasmatic, no gene assigned.
- Alpha-Hydroxyalprazolam [cytosol] => Alpha-Hydroxyalprazolam [periplasm]. beta-glucuronidase reaction product export Alpha-Hydroxyalprazolam, periplasmatic, no gene assigned.
- Alpha-Hydroxyalprazolam [extracellular space] <=> Alpha-Hydroxyalprazolam [periplasm]. Alpha-Hydroxyalprazolam diffusion extracellular to periplasm, no gene assigned.
- Desmethylalfentanil Glucuronide (AM14 Glucuronide) [extracellular space] <=> Desmethylalfentanil Glucuronide (AM14 Glucuronide) [periplasm]. Desmethylalfentanil Glucuronide (AM14 Glucuronide) diffusion extracellular to periplasm, no gene assigned.
- Desmethylalfentanil Glucuronide (AM14 Glucuronide) [periplasm] + H+ [periplasm] => Desmethylalfentanil Glucuronide (AM14 Glucuronide) [cytosol] + H+ [cytosol]. Glucuronate transport in via proton symport Desmethylalfentanil Glucuronide (AM14 Glucuronide), periplasmatic, no gene assigned.
- Desmethylalfentanil (AM14) [cytosol] => Desmethylalfentanil (AM14) [periplasm]. beta-glucuronidase reaction product export Desmethylalfentanil (AM14), periplasmatic, no gene assigned.
- Desmethylalfentanil (AM14) [extracellular space] <=> Desmethylalfentanil (AM14) [periplasm]. Desmethylalfentanil (AM14) diffusion extracellular to periplasm, no gene assigned.
- AM1c (cyclosporine) [cytosol] => AM1c (cyclosporine) [periplasm]. beta-glucuronidase reaction product export AM1c (cyclosporine), periplasmatic, no gene assigned.
- AM1c (cyclosporine) [extracellular space] <=> AM1c (cyclosporine) [periplasm]. AM1c (cyclosporine) diffusion extracellular to periplasm, no gene assigned.
- AM1c-glucuronide (cyclosporine) [extracellular space] <=> AM1c-glucuronide (cyclosporine) [periplasm]. AM1c-glucuronide (cyclosporine) diffusion extracellular to periplasm, no gene assigned.
- AM1c-glucuronide (cyclosporine) [periplasm] + H+ [periplasm] => AM1c-glucuronide (cyclosporine) [cytosol] + H+ [cytosol]. Glucuronate transport in via proton symport AM1c-glucuronide (cyclosporine), periplasmatic, no gene assigned.
- N-(4-Hydroxyphenyl)Propanamide Glucuronide (AM5 Glucuronide) [extracellular space] <=> N-(4-Hydroxyphenyl)Propanamide Glucuronide (AM5 Glucuronide) [periplasm]. N-(4-Hydroxyphenyl)Propanamide Glucuronide (AM5 Glucuronide) diffusion extracellular to periplasm, no gene assigned.
- N-(4-Hydroxyphenyl)Propanamide Glucuronide (AM5 Glucuronide) [periplasm] + H+ [periplasm] => N-(4-Hydroxyphenyl)Propanamide Glucuronide (AM5 Glucuronide) [cytosol] + H+ [cytosol]. Glucuronate transport in via proton symport N-(4-Hydroxyphenyl)Propanamide Glucuronide (AM5 Glucuronide), periplasmatic, no gene assigned.
- N-(4-Hydroxyphenyl)Propanamide (AM5) [cytosol] => N-(4-Hydroxyphenyl)Propanamide (AM5) [periplasm]. beta-glucuronidase reaction product export N-(4-Hydroxyphenyl)Propanamide (AM5), periplasmatic, no gene assigned.
- N-(4-Hydroxyphenyl)Propanamide (AM5) [extracellular space] <=> N-(4-Hydroxyphenyl)Propanamide (AM5) [periplasm]. N-(4-Hydroxyphenyl)Propanamide (AM5) diffusion extracellular to periplasm, no gene assigned.
- Desmethylnoralfentanil Glucuronide (AM6 Glucuronide) [extracellular space] <=> Desmethylnoralfentanil Glucuronide (AM6 Glucuronide) [periplasm]. Desmethylnoralfentanil Glucuronide (AM6 Glucuronide) diffusion extracellular to periplasm, no gene assigned.
- Desmethylnoralfentanil Glucuronide (AM6 Glucuronide) [periplasm] + H+ [periplasm] => Desmethylnoralfentanil Glucuronide (AM6 Glucuronide) [cytosol] + H+ [cytosol]. Glucuronate transport in via proton symport Desmethylnoralfentanil Glucuronide (AM6 Glucuronide), periplasmatic, no gene assigned.
- Desmethylnoralfentanil (AM6) [cytosol] => Desmethylnoralfentanil (AM6) [periplasm]. beta-glucuronidase reaction product export Desmethylnoralfentanil (AM6), periplasmatic, no gene assigned.
- Desmethylnoralfentanil (AM6) [extracellular space] <=> Desmethylnoralfentanil (AM6) [periplasm]. Desmethylnoralfentanil (AM6) diffusion extracellular to periplasm, no gene assigned.
- Carboxylamiodarone Glucuronide (M19) [extracellular space] <=> Carboxylamiodarone Glucuronide (M19) [periplasm]. Carboxylamiodarone Glucuronide (M19) diffusion extracellular to periplasm, no gene assigned.
- Carboxylamiodarone Glucuronide (M19) [periplasm] + H+ [periplasm] => Carboxylamiodarone Glucuronide (M19) [cytosol] + H+ [cytosol]. Glucuronate transport in via proton symport Carboxylamiodarone Glucuronide (M19), periplasmatic, no gene assigned.
- Carboxylamiodarone (M12) [cytosol] => Carboxylamiodarone (M12) [periplasm]. beta-glucuronidase reaction product export Carboxylamiodarone (M12), periplasmatic, no gene assigned.
- Carboxylamiodarone (M12) [extracellular space] <=> Carboxylamiodarone (M12) [periplasm]. Carboxylamiodarone (M12) diffusion extracellular to periplasm, no gene assigned.
- Amiodarone Glucuronide (M16) [extracellular space] <=> Amiodarone Glucuronide (M16) [periplasm]. Amiodarone Glucuronide (M16) diffusion extracellular to periplasm, no gene assigned.
- Amiodarone Glucuronide (M16) [periplasm] + H+ [periplasm] => Amiodarone Glucuronide (M16) [cytosol] + H+ [cytosol]. Glucuronate transport in via proton symport Amiodarone Glucuronide (M16), periplasmatic, no gene assigned.
- Amiodarone [cytosol] => Amiodarone [periplasm]. beta-glucuronidase reaction product export Amiodarone, periplasmatic, no gene assigned.
- Amiodarone [extracellular space] <=> Amiodarone [periplasm]. Amiodarone diffusion extracellular to periplasm, no gene assigned.
- Amantadine M6 Glucuronide [extracellular space] <=> Amantadine M6 Glucuronide [periplasm]. Amantadine M6 Glucuronide diffusion extracellular to periplasm, no gene assigned.
- Amantadine M6 Glucuronide [periplasm] + H+ [periplasm] => Amantadine M6 Glucuronide [cytosol] + H+ [cytosol]. Glucuronate transport in via proton symport Amantadine M6 Glucuronide, periplasmatic, no gene assigned.
- Oxidation Product Of M3 M6 [cytosol] => Oxidation Product Of M3 M6 [periplasm]. beta-glucuronidase reaction product export Oxidation Product Of M3 M6, periplasmatic, no gene assigned.
- Oxidation Product Of M3 M6 [extracellular space] <=> Oxidation Product Of M3 M6 [periplasm]. Oxidation Product Of M3 M6 diffusion extracellular to periplasm, no gene assigned.
- 4-Aminobenzoylglycine Glucuronide [extracellular space] <=> 4-Aminobenzoylglycine Glucuronide [periplasm]. 4-Aminobenzoylglycine Glucuronide diffusion extracellular to periplasm, no gene assigned.
- 4-Aminobenzoylglycine Glucuronide [periplasm] + H+ [periplasm] => 4-Aminobenzoylglycine Glucuronide [cytosol] + H+ [cytosol]. Glucuronate transport in via proton symport 4-Aminobenzoylglycine Glucuronide, periplasmatic, no gene assigned.
- 4-Aminobenzoylglycine [cytosol] => 4-Aminobenzoylglycine [periplasm]. beta-glucuronidase reaction product export 4-Aminobenzoylglycine, periplasmatic, no gene assigned.
- 4-Aminobenzoylglycine [extracellular space] <=> 4-Aminobenzoylglycine [periplasm]. 4-Aminobenzoylglycine diffusion extracellular to periplasm, no gene assigned.
- 7-Amino Nitrozepam [extracellular space] <=> 7-Amino Nitrozepam [periplasm]. 7-Amino Nitrozepam diffusion extracellular to periplasm, no gene assigned.
- L-arabinose [extracellular space] <=> L-arabinose [periplasm]. L-arabinose diffusion extracellular to periplasm, no gene assigned.
- L-arabinose [periplasm] + ATP [cytosol] + H2O [cytosol] => ADP [cytosol] + L-arabinose [cytosol] + H+ [cytosol] + phosphate [cytosol]. L-arabinose transport via ABC system, periplasmatic (EC 3.6.3.17), no gene assigned.
- L-arabinose [periplasm] + H+ [periplasm] <=> L-arabinose [cytosol] + H+ [cytosol]. L-arabinose transport via proton symport, periplasmatic, no gene assigned.
- Arbutin [extracellular space] <=> Arbutin [periplasm]. Arbutin diffusion extracellular to periplasm, no gene assigned.
- Arbutin [periplasm] + Phosphoenolpyruvate [cytosol] => Arbutin 6-phosphate [cytosol] + Pyruvate [cytosol]. arbutin transport via PEP:Pyr PTS, periplasmatic, no gene assigned.
- L-arginine [extracellular space] <=> L-arginine [periplasm]. L-arginine diffusion extracellular to periplasm, no gene assigned.
- L-arginine [periplasm] + Ornithine [cytosol] <=> L-arginine [cytosol] + Ornithine [periplasm]. Y+Lat2 Utilized Transport, periplasmatic, no gene assigned.
- ATP [cytosol] + H2O [cytosol] + Ornithine [periplasm] => ADP [cytosol] + H+ [cytosol] + Ornithine [cytosol] + phosphate [cytosol]. ornithine transport via ABC system, periplasmatic (EC 3.6.3.21), no gene assigned.
- Ornithine [cytosol] + Putrescine [periplasm] <=> Ornithine [periplasm] + Putrescine [cytosol]. putrescine/ornithine antiporter, periplasmatic, no gene assigned.
- Ornithine [extracellular space] <=> Ornithine [periplasm]. Ornithine diffusion extracellular to periplasm, no gene assigned.
- Putrescine [cytosol] => Putrescine [periplasm]. putrescine excretion (cytosol to extracellular), periplasmatic, no gene assigned.
- ATP [cytosol] + H2O [cytosol] + Putrescine [periplasm] => ADP [cytosol] + H+ [cytosol] + phosphate [cytosol] + Putrescine [cytosol]. Putrescine-ABC transport, periplasmatic (EC 3.6.3.31), no gene assigned.
- H+ [periplasm] + Putrescine [periplasm] => H+ [cytosol] + Putrescine [cytosol]. putrescine transport in via proton symport, periplasmatic, no gene assigned.
- Putrescine [extracellular space] <=> Putrescine [periplasm]. Putrescine diffusion extracellular to periplasm, no gene assigned.
- arsenite [extracellular space] <=> arsenite [periplasm]. arsenite diffusion extracellular to periplasm, no gene assigned.
- arsenite [periplasm] <=> arsenite [cytosol]. arsenite transport via diffusion, periplasmatic, no gene assigned.
- arsenate [extracellular space] <=> arsenate [periplasm]. arsenate diffusion extracellular to periplasm, no gene assigned.
- arsenate [periplasm] <=> arsenate [cytosol]. Arsenate transport via permease, periplasmatic, no gene assigned.
- L-aspartate [extracellular space] <=> L-aspartate [periplasm]. L-aspartate diffusion extracellular to periplasm, no gene assigned.
- L-aspartate [periplasm] + ATP [cytosol] + H2O [cytosol] => ADP [cytosol] + L-aspartate [cytosol] + H+ [cytosol] + phosphate [cytosol]. L-aspartate transport via ABC system, periplasmatic (EC 3.6.3.21), no gene assigned.
- L-aspartate [periplasm] + 3 H+ [periplasm] => L-aspartate [cytosol] + 3 H+ [cytosol]. L-asparate transport via proton symport (3 H), periplasmatic, no gene assigned.
- atorvastatin-acid [cytosol] => atorvastatin-acid [periplasm]. beta-glucuronidase reaction product export atorvastatin-acid, periplasmatic, no gene assigned.
- atorvastatin-acid [extracellular space] <=> atorvastatin-acid [periplasm]. atorvastatin-acid diffusion extracellular to periplasm, no gene assigned.
- atorvastatin-acyl-glucuronide / G2 [extracellular space] <=> atorvastatin-acyl-glucuronide / G2 [periplasm]. atorvastatin-acyl-glucuronide / G2 diffusion extracellular to periplasm, no gene assigned.
- atorvastatin-acyl-glucuronide / G2 [periplasm] + H+ [periplasm] => atorvastatin-acyl-glucuronide / G2 [cytosol] + H+ [cytosol]. Glucuronate transport in via proton symport atorvastatin-acyl-glucuronide / G2, periplasmatic, no gene assigned.
- atorvastatin-ether-glucuronide -G1 [extracellular space] <=> atorvastatin-ether-glucuronide -G1 [periplasm]. atorvastatin-ether-glucuronide -G1 diffusion extracellular to periplasm, no gene assigned.
- atorvastatin-ether-glucuronide -G1 [periplasm] + H+ [periplasm] => atorvastatin-ether-glucuronide -G1 [cytosol] + H+ [cytosol]. Glucuronate transport in via proton symport atorvastatin-ether-glucuronide -G1, periplasmatic, no gene assigned.
- atorvastatin-lactone-ether-glucuronide / G3 [extracellular space] <=> atorvastatin-lactone-ether-glucuronide / G3 [periplasm]. atorvastatin-lactone-ether-glucuronide / G3 diffusion extracellular to periplasm, no gene assigned.
- atorvastatin-lactone-ether-glucuronide / G3 [periplasm] + H+ [periplasm] => atorvastatin-lactone-ether-glucuronide / G3 [cytosol] + H+ [cytosol]. Glucuronate transport in via proton symport atorvastatin-lactone-ether-glucuronide / G3, periplasmatic, no gene assigned.
- atorvastatin-lactone [cytosol] => atorvastatin-lactone [periplasm]. beta-glucuronidase reaction product export atorvastatin-lactone, periplasmatic, no gene assigned.
- atorvastatin-lactone [extracellular space] <=> atorvastatin-lactone [periplasm]. atorvastatin-lactone diffusion extracellular to periplasm, no gene assigned.
- Bis-(P-Hydroxy-Phenyl)-Pyridyl-2-Methane Glucuronide [extracellular space] <=> Bis-(P-Hydroxy-Phenyl)-Pyridyl-2-Methane Glucuronide [periplasm]. Bis-(P-Hydroxy-Phenyl)-Pyridyl-2-Methane Glucuronide diffusion extracellular to periplasm, no gene assigned.
- Bis-(P-Hydroxy-Phenyl)-Pyridyl-2-Methane Glucuronide [periplasm] + H+ [periplasm] => Bis-(P-Hydroxy-Phenyl)-Pyridyl-2-Methane Glucuronide [cytosol] + H+ [cytosol]. Glucuronate transport in via proton symport Bis-(P-Hydroxy-Phenyl)-Pyridyl-2-Methane Glucuronide, periplasmatic, no gene assigned.
- (Bis-(P-Hydroxyphenyl)-Pyridyl-2-Methane [cytosol] => (Bis-(P-Hydroxyphenyl)-Pyridyl-2-Methane [periplasm]. beta-glucuronidase reaction product export (Bis-(P-Hydroxyphenyl)-Pyridyl-2-Methane, periplasmatic, no gene assigned.
- (Bis-(P-Hydroxyphenyl)-Pyridyl-2-Methane [extracellular space] <=> (Bis-(P-Hydroxyphenyl)-Pyridyl-2-Methane [periplasm]. (Bis-(P-Hydroxyphenyl)-Pyridyl-2-Methane diffusion extracellular to periplasm, no gene assigned.
- BILR 355 [cytosol] => BILR 355 [periplasm]. beta-glucuronidase reaction product export BILR 355, periplasmatic, no gene assigned.
- BILR 355 [extracellular space] <=> BILR 355 [periplasm]. BILR 355 diffusion extracellular to periplasm, no gene assigned.
- BILR M10 [extracellular space] <=> BILR M10 [periplasm]. BILR M10 diffusion extracellular to periplasm, no gene assigned.
- BILR M10 [periplasm] + H+ [periplasm] => BILR M10 [cytosol] + H+ [cytosol]. Glucuronate transport in via proton symport BILR M10, periplasmatic, no gene assigned.
- BILR M12 [extracellular space] <=> BILR M12 [periplasm]. BILR M12 diffusion extracellular to periplasm, no gene assigned.
- BILR M12 [periplasm] + H+ [periplasm] => BILR M12 [cytosol] + H+ [cytosol]. Glucuronate transport in via proton symport BILR M12, periplasmatic, no gene assigned.
- BILR M14 [cytosol] => BILR M14 [periplasm]. beta-glucuronidase reaction product export BILR M14, periplasmatic, no gene assigned.
- BILR M14 [extracellular space] <=> BILR M14 [periplasm]. BILR M14 diffusion extracellular to periplasm, no gene assigned.
- BILR M15 [extracellular space] <=> BILR M15 [periplasm]. BILR M15 diffusion extracellular to periplasm, no gene assigned.
- BILR M15 [periplasm] + H+ [periplasm] => BILR M15 [cytosol] + H+ [cytosol]. Glucuronate transport in via proton symport BILR M15, periplasmatic, no gene assigned.
- BILR M16 [extracellular space] <=> BILR M16 [periplasm]. BILR M16 diffusion extracellular to periplasm, no gene assigned.
- BILR M16 [periplasm] + H+ [periplasm] => BILR M16 [cytosol] + H+ [cytosol]. Glucuronate transport in via proton symport BILR M16, periplasmatic, no gene assigned.
- BILR M7 [cytosol] => BILR M7 [periplasm]. beta-glucuronidase reaction product export BILR M7, periplasmatic, no gene assigned.
- BILR M7 [extracellular space] <=> BILR M7 [periplasm]. BILR M7 diffusion extracellular to periplasm, no gene assigned.
- Bosentan Glucuronide [extracellular space] <=> Bosentan Glucuronide [periplasm]. Bosentan Glucuronide diffusion extracellular to periplasm, no gene assigned.
- Bosentan Glucuronide [periplasm] + H+ [periplasm] => Bosentan Glucuronide [cytosol] + H+ [cytosol]. Glucuronate transport in via proton symport Bosentan Glucuronide, periplasmatic, no gene assigned.
- Bosentan [cytosol] => Bosentan [periplasm]. beta-glucuronidase reaction product export Bosentan, periplasmatic, no gene assigned.
- Bosentan [extracellular space] <=> Bosentan [periplasm]. Bosentan diffusion extracellular to periplasm, no gene assigned.
- butanesulfonate [extracellular space] <=> butanesulfonate [periplasm]. butanesulfonate diffusion extracellular to periplasm, no gene assigned.
- ATP [cytosol] + butanesulfonate [periplasm] + H2O [cytosol] => ADP [cytosol] + butanesulfonate [cytosol] + H+ [cytosol] + phosphate [cytosol]. butanesulfonate transport via ABC system, periplasmatic, no gene assigned.
- Butyrate [extracellular space] <=> Butyrate [periplasm]. butyrate diffusion extracellular to periplasm, no gene assigned.
- Butyrate [periplasm] + H+ [periplasm] => Butyrate [cytosol] + H+ [cytosol]. Butyrate transport via proton symport, periplasmatic, no gene assigned.
- Benzoic Acid Glucuronide [extracellular space] <=> Benzoic Acid Glucuronide [periplasm]. Benzoic Acid Glucuronide diffusion extracellular to periplasm, no gene assigned.
- Benzoic Acid Glucuronide [periplasm] + H+ [periplasm] => Benzoic Acid Glucuronide [cytosol] + H+ [cytosol]. Glucuronate transport in via proton symport Benzoic Acid Glucuronide, periplasmatic, no gene assigned.
- benzoate [cytosol] => benzoate [periplasm]. beta-glucuronidase reaction product export Benzoate, periplasmatic, no gene assigned.
- benzoate [extracellular space] <=> benzoate [periplasm]. benzoate diffusion extracellular to periplasm, no gene assigned.
- chenodeoxycholate [extracellular space] <=> chenodeoxycholate [periplasm]. chenodeoxycholate diffusion extracellular to periplasm, no gene assigned.
- calcium(2+) [extracellular space] <=> calcium(2+) [periplasm]. calcium(2+) diffusion extracellular to periplasm (EC 3.6.3.8), no gene assigned.
- calcium(2+) [periplasm] + H+ [cytosol] => calcium(2+) [cytosol] + H+ [periplasm]. Calcium transport via proton antiport, irreversible, periplasmatic, no gene assigned.
- S-carboxy ibuprofen glucuronide [extracellular space] <=> S-carboxy ibuprofen glucuronide [periplasm]. S-carboxy ibuprofen glucuronide diffusion extracellular to periplasm, no gene assigned.
- S-carboxy ibuprofen glucuronide [periplasm] + H+ [periplasm] => S-carboxy ibuprofen glucuronide [cytosol] + H+ [cytosol]. Glucuronate transport in via proton symport (in),S-carboxy ibuprofen glucuronide, periplasmatic, no gene assigned.
- S-carboxy ibuprofen [cytosol] => S-carboxy ibuprofen [periplasm]. beta-glucuronidase reaction product export,S-carboxy ibuprofen, periplasmatic, no gene assigned.
- S-carboxy ibuprofen [extracellular space] <=> S-carboxy ibuprofen [periplasm]. S-carboxy ibuprofen diffusion extracellular to periplasm, no gene assigned.
- Cob(I)alamin [extracellular space] <=> Cob(I)alamin [periplasm]. Cob(I)alamin diffusion extracellular to periplasm, no gene assigned.
- ATP [cytosol] + Cob(I)alamin [periplasm] + H2O [cytosol] => ADP [cytosol] + Cob(I)alamin [cytosol] + H+ [cytosol] + phosphate [cytosol]. Cob(1)alamin transport via ABC system, periplasmatic (EC 3.6.3.33), no gene assigned.
- Cob(II)alamin [extracellular space] <=> Cob(II)alamin [periplasm]. Cob(II)alamin diffusion extracellular to periplasm, no gene assigned.
- ATP [cytosol] + Cob(II)alamin [periplasm] + H2O [cytosol] => ADP [cytosol] + Cob(II)alamin [cytosol] + H+ [cytosol] + phosphate [cytosol]. Cob(II)alamin transport via ABC system, periplasmatic, no gene assigned.
- Carbamazepine Glucuronide [extracellular space] <=> Carbamazepine Glucuronide [periplasm]. Carbamazepine Glucuronide diffusion extracellular to periplasm, no gene assigned.
- Carbamazepine Glucuronide [periplasm] + H+ [periplasm] => Carbamazepine Glucuronide [cytosol] + H+ [cytosol]. Glucuronate transport in via proton symport Carbamazepine Glucuronide, periplasmatic, no gene assigned.
- Carbamazepine [cytosol] => Carbamazepine [periplasm]. beta-glucuronidase reaction product export Carbamazepine, periplasmatic, no gene assigned.
- Carbamazepine [extracellular space] <=> Carbamazepine [periplasm]. Carbamazepine diffusion extracellular to periplasm, no gene assigned.
- ATP [cytosol] + Cadmium [cytosol] + H2O [cytosol] => ADP [cytosol] + Cadmium [periplasm] + H+ [cytosol] + phosphate [cytosol]. cadmium transport out via ABC system, periplasmatic, no gene assigned.
- Cadmium [extracellular space] <=> Cadmium [periplasm]. Cadmium diffusion extracellular to periplasm, no gene assigned.
- CD6168 Glucuronide [extracellular space] <=> CD6168 Glucuronide [periplasm]. CD6168 Glucuronide diffusion extracellular to periplasm, no gene assigned.
- CD6168 Glucuronide [periplasm] + H+ [periplasm] => CD6168 Glucuronide [cytosol] + H+ [cytosol]. Glucuronate transport in via proton symport CD6168 Glucuronide, periplasmatic, no gene assigned.
- CD6168 [cytosol] => CD6168 [periplasm]. beta-glucuronidase reaction product export CD6168, periplasmatic, no gene assigned.
- CD6168 [extracellular space] <=> CD6168 [periplasm]. CD6168 diffusion extracellular to periplasm, no gene assigned.
- L-cysteinylglycine [extracellular space] <=> L-cysteinylglycine [periplasm]. L-cysteinylglycine diffusion extracellular to periplasm, no gene assigned.
- ATP [cytosol] + L-cysteinylglycine [periplasm] + H2O [cytosol] => ADP [cytosol] + L-cysteinylglycine [cytosol] + H+ [cytosol] + phosphate [cytosol]. L-cysteinylglycine transport via ABC system, periplasmatic, no gene assigned.
- Chloramphenicol 3-Glucuronide [extracellular space] <=> Chloramphenicol 3-Glucuronide [periplasm]. Chloramphenicol 3-Glucuronide diffusion extracellular to periplasm, no gene assigned.
- Chloramphenicol 3-Glucuronide [periplasm] + H+ [periplasm] => Chloramphenicol 3-Glucuronide [cytosol] + H+ [cytosol]. Glucuronate transport in via proton symport Chloramphenicol 3-Glucuronide, periplasmatic, no gene assigned.
- Chloramphenicol [cytosol] => Chloramphenicol [periplasm]. beta-glucuronidase reaction product export Chloramphenicol, periplasmatic, no gene assigned.
- Chloramphenicol [extracellular space] <=> Chloramphenicol [periplasm]. Chloramphenicol diffusion extracellular to periplasm, no gene assigned.
- Cholate [extracellular space] <=> Cholate [periplasm]. Cholate diffusion extracellular to periplasm, no gene assigned.
- Cholate [periplasm] + H+ [periplasm] <=> Cholate [cytosol] + H+ [cytosol]. Bile acid transport, cholate, periplasmatic, no gene assigned.
- Choline [extracellular space] <=> Choline [periplasm]. Choline diffusion extracellular to periplasm, no gene assigned.
- Choline [periplasm] + H+ [periplasm] <=> Choline [cytosol] + H+ [cytosol]. choline transport via proton symport, reversible, periplasmatic, no gene assigned.
- Citrate [extracellular space] <=> Citrate [periplasm]. Citrate diffusion extracellular to periplasm, no gene assigned.
- Citrate [periplasm] + Succinate [cytosol] <=> Citrate [cytosol] + Succinate [periplasm]. Citrate transport via succinate antiport, periplasmatic, no gene assigned.
- 3 H+ [periplasm] + Succinate [periplasm] => 3 H+ [cytosol] + Succinate [cytosol]. Succintate transport via proton symport (3 H), periplasmatic, no gene assigned.
- H+ [periplasm] + Succinate [periplasm] <=> H+ [cytosol] + Succinate [cytosol]. succinate transport via proton symport, periplasmatic, no gene assigned.
- Succinate [extracellular space] <=> Succinate [periplasm]. Succinate diffusion extracellular to periplasm, no gene assigned.
- ATP [cytosol] + 2 Citrate [periplasm] + Fe3+ [periplasm] + H2O [cytosol] => ADP [cytosol] + 2 Citrate [cytosol] + Fe3+ [cytosol] + H+ [cytosol] + phosphate [cytosol]. iron (III) dicitrate transport via ABC system, periplasmatic, no gene assigned.
- Carboxycelecoxib Glucuronide [extracellular space] <=> Carboxycelecoxib Glucuronide [periplasm]. Carboxycelecoxib Glucuronide diffusion extracellular to periplasm, no gene assigned.
- Carboxycelecoxib Glucuronide [periplasm] + H+ [periplasm] => Carboxycelecoxib Glucuronide [cytosol] + H+ [cytosol]. Glucuronate transport in via proton symport Carboxycelecoxib Glucuronide, periplasmatic, no gene assigned.
- Carboxycelecoxib [cytosol] => Carboxycelecoxib [periplasm]. beta-glucuronidase reaction product export Carboxycelecoxib, periplasmatic, no gene assigned.
- Carboxycelecoxib [extracellular space] <=> Carboxycelecoxib [periplasm]. Carboxycelecoxib diffusion extracellular to periplasm, no gene assigned.
- Celecoxib Glucuronide [extracellular space] <=> Celecoxib Glucuronide [periplasm]. Celecoxib Glucuronide diffusion extracellular to periplasm, no gene assigned.
- Celecoxib Glucuronide [periplasm] + H+ [periplasm] => Celecoxib Glucuronide [cytosol] + H+ [cytosol]. Glucuronate transport in via proton symport Celecoxib Glucuronide, periplasmatic, no gene assigned.
- Celecoxib [cytosol] => Celecoxib [periplasm]. beta-glucuronidase reaction product export Celecoxib, periplasmatic, no gene assigned.
- Celecoxib [extracellular space] <=> Celecoxib [periplasm]. Celecoxib diffusion extracellular to periplasm, no gene assigned.
- Clopidogrel Carboxylic Acid [cytosol] => Clopidogrel Carboxylic Acid [periplasm]. beta-glucuronidase reaction product export Clopidogrel Carboxylic Acid, periplasmatic, no gene assigned.
- Clopidogrel Carboxylic Acid [extracellular space] <=> Clopidogrel Carboxylic Acid [periplasm]. Clopidogrel Carboxylic Acid diffusion extracellular to periplasm, no gene assigned.
- Clopidogrel Acyl-Beta-D-Glucuronide [extracellular space] <=> Clopidogrel Acyl-Beta-D-Glucuronide [periplasm]. Clopidogrel Acyl-Beta-D-Glucuronide diffusion extracellular to periplasm, no gene assigned.
- Clopidogrel Acyl-Beta-D-Glucuronide [periplasm] + H+ [periplasm] => Clopidogrel Acyl-Beta-D-Glucuronide [cytosol] + H+ [cytosol]. Glucuronate transport in via proton symport Clopidogrel Acyl-Beta-D-Glucuronide, periplasmatic, no gene assigned.
- Chloride [extracellular space] <=> Chloride [periplasm]. Chloride diffusion extracellular to periplasm, no gene assigned.
- Chloride [periplasm] <=> Chloride [cytosol]. Major Facilitator(MFS) TCDB:2.A.1.14.6, periplasmatic, no gene assigned.
- CO2 [extracellular space] <=> CO2 [periplasm]. carbon dioxide diffusion extracellular to periplasm, no gene assigned.
- CO2 [periplasm] <=> CO2 [cytosol]. CO2 Transporter via Diffusion, periplasmatic, no gene assigned.